Folate biosynthesis in an organism or community that the file does not name
Subsystem of bin27_SPAdes_re-assembly_contigs.fa_assembly.RAST.mdl (vicru93/Community-scale-metabolic-modelling-in-AD), a genome-scale metabolic model of an organism or community that the file does not name. It holds 4 reactions and 10 genes.
The model file names no subsystems; reactions are grouped by the subsystem or pathway that their identifiers have in BiGG, VMH, KEGG or MetaCyc, so a group may be only a fragment of its pathway.

reaction | equation | compartment | EC | gene rule | PMID
2,5-Diaminopyrimidine nucleoside triphosphate mutase | 2,5-Diaminopyrimidine nucleoside triphosphate <=> 2,5-Diamino-6-(5'-triphosphoryl-3',4'-trihydroxy-2'-oxopentyl)- amino-4-oxopyrimidine | cytosol | 3.5.4.16 | bin27_SPAdes_re-assembly_contigs.fa_assembly.RAST.CDS.343_mRNA and bin27_SPAdes_re-assembly_contigs.fa_assembly.RAST.CDS.343 | -
2-Amino-4-hydroxy-6-(erythro-1,2,3-trihydroxypropyl) dihydropteridine triphosphate phosphohydrolase (alkaline optimum) | 3 H2O + 7,8-Dihydroneopterin 3'-triphosphate => 3 Phosphate + 3 H+ + Dihydroneopterin | cytosol | 3.1.3.1 | bin27_SPAdes_re-assembly_contigs.fa_assembly.RAST.CDS.2217 and bin27_SPAdes_re-assembly_contigs.fa_assembly.RAST.CDS.1232_mRNA and bin27_SPAdes_re-assembly_contigs.fa_assembly.RAST.CDS.1232 and bin27_SPAdes_re-assembly_contigs.fa_assembly.RAST.CDS.2217_mRNA | -
6-carboxy-5,6,7,8-tetrahydropterin ammonia-lyase | H+ + 2-amino-4-oxo-3,4,5,6,7,8-hexahydropteridine-6-carboxylate => NH3 + 2-amino-4-oxo-4,7-dihydro-3H-pyrrolo[2,3-d]pyrimidine-5-carboxylate | cytosol | 4.3.99.3 | bin27_SPAdes_re-assembly_contigs.fa_assembly.RAST.CDS.2565_mRNA and bin27_SPAdes_re-assembly_contigs.fa_assembly.RAST.CDS.2565 | -
7-carboxy-7-carbaguanine:ammonia ligase (ADP-forming) | ATP + NH3 + 2-amino-4-oxo-4,7-dihydro-3H-pyrrolo[2,3-d]pyrimidine-5-carboxylate => H2O + ADP + Phosphate + H+ + 7-Cyano-7-deazaguanine | cytosol | 6.3.4.20 | bin27_SPAdes_re-assembly_contigs.fa_assembly.RAST.CDS.1544_mRNA and bin27_SPAdes_re-assembly_contigs.fa_assembly.RAST.CDS.1544 | -

Genes: bin27_SPAdes_re-assembly_contigs.fa_assembly.RAST.CDS.343_mRNA, bin27_SPAdes_re-assembly_contigs.fa_assembly.RAST.CDS.343, bin27_SPAdes_re-assembly_contigs.fa_assembly.RAST.CDS.2217, bin27_SPAdes_re-assembly_contigs.fa_assembly.RAST.CDS.1232_mRNA, bin27_SPAdes_re-assembly_contigs.fa_assembly.RAST.CDS.1232, bin27_SPAdes_re-assembly_contigs.fa_assembly.RAST.CDS.2217_mRNA, bin27_SPAdes_re-assembly_contigs.fa_assembly.RAST.CDS.1544_mRNA, bin27_SPAdes_re-assembly_contigs.fa_assembly.RAST.CDS.1544, bin27_SPAdes_re-assembly_contigs.fa_assembly.RAST.CDS.2565_mRNA, bin27_SPAdes_re-assembly_contigs.fa_assembly.RAST.CDS.2565